Arginine and proline metabolism in Treponema pallidum subsp. pallidum
Subsystem of 161.90 (emmamglass/PATHGENN), a genome-scale metabolic model of Treponema pallidum subsp. pallidum. It holds 12 reactions and 8 genes.
The model file names no subsystems; reactions are grouped by the subsystem or pathway that their identifiers have in BiGG, VMH, KEGG or MetaCyc, so a group may be only a fragment of its pathway.
The model names genes by KEGG entries, such as tpa:TP_0797. These are probably homologs, not this organism's own genes.

1. 1-pyrroline-5-carboxylate reductase, EC 1.5.1.2
   L-Proline + NADP <-> 1-Pyrroline-5-carboxylate + NADPH + 2 H+  (cytosol)
   Genes: tpa:TP_0797

2. 1-pyrroline-5-carboxylate reductase, EC 1.5.1.2
   NAD + L-Proline <-> NADH + 2 H+ + 1-Pyrroline-5-carboxylate  (cytosol)
   Genes: tpa:TP_0797

3. HPROa, EC 1.5.1.2
   trans-4-Hydroxy-L-proline + NAD <-> 3-Hydroxy-L-1-pyrroline-5-carboxylate + NADH + 2 H+  (cytosol)
   Genes: tpa:TP_0797

4. L-hydroxyproline dehydrogenase (NADP), EC 1.5.1.2
   NADP + trans-4-Hydroxy-L-proline <-> NADPH + 2 H+ + 3-Hydroxy-L-1-pyrroline-5-carboxylate  (cytosol)
   Genes: tpa:TP_0797

5. Urea-1-carboxylate amidohydrolase, EC 3.5.1.54
   Allophanate + H2O + 3 H+ -> 2 CO2 + 2 NH3  (cytosol)
   Genes: ndp:E2C04_14660

6. 4-Guanidinobutanamide amidohydrolase, EC 3.5.1.4
   4-Guanidinobutanamide + H2O -> 4-Guanidinobutanoate + NH3  (cytosol)
   Genes: lagg:B0E33_10030 or vei:Veis_0353

7. L-erythro-4-Hydroxyglutamate:2-oxoglutarate aminotransferase, EC 2.6.1.1, 2.6.1.23
   (2S,4R)-2-amino-4-hydroxypentanedioate + 2-Oxoglutarate <-> (2R)-2-hydroxy-4-oxopentanedioate + L-Glutamate  (cytosol)
   Genes: tpu:TPADAL_0223

8. ATP-L-glutamate 5-phosphotransferase, EC 2.7.2.11
   ATP + L-Glutamate <-> ADP + L-Glutamyl 5-phosphate  (cytosol)
   Genes: tpa:TP_0351

9. Glutamate-5-Semialdehyde Dehydrogenase, Glyoxysome, EC 1.2.1.41
   L-Glutamyl 5-phosphate + NADPH + H+ -> L-Glutamate5-semialdehyde + NADP + Phosphate  (cytosol)
   Genes: tpw:TPANIC_0350

10. L-Glutamate-5-Semialdehyde:Nadp+ 5-Oxidoreductase (Phosphorylating), EC 1.2.1.41
   NADP + Phosphate + L-Glutamate5-semialdehyde -> NADPH + H+ + L-Glutamyl 5-phosphate  (cytosol)

11. Amino-Acid N-Acetyltransferase, EC 2.3.1.1
   Acetyl-CoA + L-Glutamate -> N-Acetyl-L-glutamate + CoA + H+  (cytosol)
   Genes: sxi:SXIM_37120

12. L-Arginine iminohydrolase, EC 3.5.3.6
   H2O + L-Arginine -> Citrulline + NH3  (cytosol)